Metabolism of other amino acids in Homo sapiens
Subsystem of blankName (saracardoso/Metabolic_Models), a genome-scale metabolic model of Homo sapiens. It holds 12 reactions and 9 genes.

1. MAR07128, EC 2.7.7.4
   ATP + H+ + selenate => adenylylselenate + PPi  (cytosol)
   Genes: PAPSS1 or PAPSS2

2. MAR07129, EC 2.7.1.25
   adenylylselenate + ATP => 3-phosphoadenylylselenate + ADP + H+  (cytosol)
   Genes: PAPSS1 or PAPSS2

3. MAR07130
   3-phosphoadenylylselenate + NADPH => H+ + NADP+ + PAP + selenite  (cytosol)

4. MAR07131, EC 1.8.1.9
   4 H+ + 3 NADPH + selenite <=> 3 H2O + 3 NADP+ + selenide  (cytosol)
   Genes: TXNRD2 or TXNRD3 or TXNRD1

5. MAR07133, EC 4.4.1.16
   alanine + H+ + pyridoxal-phosphate + selenide <=> pyridoxine-phosphate + selenocysteine  (cytosol)
   Genes: SCLY

6. MAR07140, EC 2.1.1.9
   H+ + SAH + se-methyl-L-selenocysteine <=> SAM + selenocysteine  (cytosol)

7. MAR07137, EC 4.4.1.1
   H2O + selenomethionine <=> 2-oxobutyrate + H+ + methaneselenol + NH3  (cytosol)
   Genes: CTH

8. MAR07141, EC 4.4.1.16
   H2O + se-methyl-L-selenocysteine => H+ + methaneselenol + NH3 + pyruvate  (cytosol)
   Genes: SCLY

9. MAR07647, EC 1.4.3.3
   D-alanine + H2O + O2 => H+ + H2O2 + NH3 + pyruvate  (peroxisome)
   Genes: DAO Closed in the default model.

10. MAR08689, EC 1.4.3.3
   D-arginine + H2O + O2 => 5-guanidino-2-oxopentanoate + H+ + H2O2 + NH3  (peroxisome)
   Genes: DAO

11. MAR08690, EC 1.4.3.3
   D-ornithine + H2O + O2 => 5-amino-2-oxopentanoic acid + H+ + H2O2 + NH3  (peroxisome)
   Genes: DAO

12. MAR13083
   H+ + hypotaurine + NADH + O2 => H2O + NAD+ + taurine  (cytosol)
   Genes: FMO1
   Evidence: PMID 32156684

Genes: PAPSS1, PAPSS2, TXNRD2, TXNRD3, TXNRD1, SCLY, CTH, DAO, FMO1